Model Exported from COBRA Toolbox (CarolinSchulte/bacteroid-metabolism): Glycine, serine, threonine metabolism
Organism: an organism or community that the file does not name
14 reactions and 14 genes.

- H2O + phosphoserine => Phosphate + L-Serine in the cytosol_0. L-O-Phosphoserine phosphohydrolase (EC 3.1.3.3), encoded by RL_RS16745. SerB essential for growth on minimal media according to Wheatley e al. 2017
- H2O + Glycine + 5-10-Methylenetetrahydrofolate <=> L-Serine + Tetrahydrofolate in the cytosol_0. serine hydroxymethyltransferase- SHMT (EC 2.1.2.1), encoded by RL_RS08395. GlyA detected in bacteroid proteome; insertions cause growth defects on minimal media according to Wheatley et al. 2017
- Acetyl-CoA + L-Serine => CoA + O-Acetyl-L-serine in the cytosol_0. serine O-acetyltransferase (EC 2.3.1.30), encoded by RL_RS11450.
- Tetrahydrofolate + S-Aminomethyldihydrolipoylprotein => NH3 + 5-10-Methylenetetrahydrofolate + Dihydrolipolprotein in the cytosol_0. S-aminomethyldihydrolipoylprotein:(6S)-tetrahydrofolate (EC 2.1.2.10), encoded by RL_RS13255. GcvT detected in bacteroid proteome
- NAD + Dihydrolipolprotein <=> NADH + H+ + Lipoylprotein in the cytosol_0. dihydrolipoylprotein:NAD+ oxidoreductase (EC 1.8.1.4), encoded by RL_RS11630 and RL_RS22840. LpdA1 and LpdA2 detected in bacteroid proteome; insertions in both genes cause growth defects on minimal media according to Wheatley et al. 2017
- Glycine + H+ + Lipoylprotein => CO2 + S-Aminomethyldihydrolipoylprotein in the cytosol_0. glycine:lipoylprotein oxidoreductase (decarboxylating and (EC 1.4.4.2), encoded by RL_RS13265. GcvP detected in bacteroid proteome
- L-Threonine <=> Glycine + Acetaldehyde in the cytosol_0. L-Threonine acetaldehyde-lyase (EC 4.1.2.5), encoded by RL_RS21085. LtaE detected in bacteroid proteome
- Acetyl-CoA + Glycine <=> CoA + L-2-Amino-acetoacetate in the cytosol_0. Succinyl-CoA:glycine C-succinyl-transferase(decarboxylating) (EC 2.3.1.29), encoded by RL_RS17545. Kbl detected in bacteroid proteome
- NAD + L-Threonine <=> NADH + H+ + L-2-Amino-acetoacetate in the cytosol_0. L-Threonine:NAD+ oxidoreductase (EC 1.1.1.103), encoded by RL_RS17540. Tdh detected in bacteroid proteome
- H+ + L-2-Amino-acetoacetate => CO2 + Aminoacetone in the cytosol_0. L-2-amino-3-oxobutanoate decarboxylation (spontaneous) (EC 1.1.1.381), spontaneous (no gene).
- H2O + O2 + Aminoacetone => NH3 + H2O2 + 2-Oxopropanal in the cytosol_0. Aminoacetone:oxygen oxidoreductase(deaminating)(flavin-containing) (EC 1.4.3.21), encoded by RL_RS15680.
- L-Threonine => NH3 + 2-Oxobutyrate in the cytosol_0. threonine dehydratase (EC 4.3.1.19), encoded by RL_RS20910. TdcB1 detected in bacteroid proteome
- NAD + 3-Phosphoglycerate <=> NADH + H+ + 3-Phosphonooxypyruvate in the cytosol_0. 3-phospho-glycerate dehydrogenase (EC 1.1.1.95), encoded by RL_RS20430. Protein detected in bacteroid proteome; gene essential for growth on minimal media according to Wheatley et al. 2017
- 2-Oxoglutarate + phosphoserine <=> L-Glutamate + 3-Phosphonooxypyruvate in the cytosol_0. phosphoserine aminotransferase (EC 2.6.1.52), encoded by RL_RS20435. SerC detected in bacteroid proteome; gene essential for growth on minimal media according to Wheatley et al. 2017

Genes: RL_RS17545, RL_RS16745, RL_RS21085, RL_RS08395, RL_RS20910, RL_RS17540, RL_RS20430, RL_RS15680, RL_RS20435, RL_RS13265, RL_RS11630, RL_RS22840, RL_RS13255, RL_RS11450